Pathway: Glycolysis / Gluconeogenesis - Taylorella equigenitalis MCE9
KEGG pathway teq00010
Organism: Taylorella equigenitalis MCE9 (Prokaryotes > Bacteria > Betaproteobacteria > Taylorella)
The steps and any description are KEGG's general ones. This genome's genes are matched to them by orthology.
Only part of this genome's gene assignments is listed here.
Class: Metabolism > Carbohydrate metabolism

Glycolysis is the process of converting glucose into pyruvate and generating small amounts of ATP (energy) and NADH (reducing power). It is a central pathway that produces important precursor metabolites: six-carbon compounds of glucose-6P and fructose-6P and three-carbon compounds of glycerone-P, glyceraldehyde-3P, glycerate-3P, phosphoenolpyruvate, and pyruvate. Acetyl-CoA, another important precursor metabolite, is produced by oxidative decarboxylation of pyruvate. When the enzyme genes of this pathway are examined in completely sequenced genomes, the reaction steps of three-carbon compounds from glycerone-P to pyruvate form a conserved core module, which is found in almost all organisms and which sometimes contains operon structures in bacterial genomes. Gluconeogenesis is a synthesis pathway of glucose from noncarbohydrate precursors. It is essentially a reversal of glycolysis with minor variations of alternative paths.

## Pyruvate oxidation, pyruvate => acetyl-CoA (module M00307, complete in this genome)
1) Pyruvate + Thiamin diphosphate => 2-(alpha-Hydroxyethyl)thiamine diphosphate. Pyruvate + Thiamin diphosphate <=> 2-(alpha-Hydroxyethyl)thiamine diphosphate + CO2 (R00014, EC 1.2.4.1). Catalysed by pyruvate dehydrogenase E1 component: TEQUI_1387.
2) 2-(alpha-Hydroxyethyl)thiamine diphosphate + Enzyme N6-(lipoyl)lysine <=> [Dihydrolipoyllysine-residue acetyltransferase] S-acetyldihydrolipoyllysine + Thiamin diphosphate (R03270, EC 1.2.4.1). Catalysed by pyruvate dehydrogenase E1 component: TEQUI_1387.
3) [Dihydrolipoyllysine-residue acetyltransferase] S-acetyldihydrolipoyllysine <=> Acetyl-CoA + Enzyme N6-(dihydrolipoyl)lysine. Acetyl-CoA + Enzyme N6-(dihydrolipoyl)lysine <=> CoA + [Dihydrolipoyllysine-residue acetyltransferase] S-acetyldihydrolipoyllysine (R02569, EC 2.3.1.12). Catalysed by pyruvate dehydrogenase E2 component (dihydrolipoyllysine-residue acetyltransferase): TEQUI_1388.
Alternative to steps 1-3: Pyruvate => Acetyl-CoA. Pyruvate + CoA + NAD+ <=> Acetyl-CoA + CO2 + NADH + H+ (R00209, EC 1.2.1.104). Catalysed by pyruvate dehydrogenase E1 component: TEQUI_1387; dihydrolipoyl dehydrogenase: TEQUI_1311, TEQUI_1389; pyruvate dehydrogenase E2 component (dihydrolipoyllysine-residue acetyltransferase): TEQUI_1388.
4) Enzyme N6-(dihydrolipoyl)lysine <=> Enzyme N6-(lipoyl)lysine. Enzyme N6-(dihydrolipoyl)lysine + NAD+ <=> Enzyme N6-(lipoyl)lysine + NADH + H+ (R07618, EC 1.8.1.4). Catalysed by dihydrolipoyl dehydrogenase: TEQUI_1311, TEQUI_1389.

## Gluconeogenesis, oxaloacetate => fructose-6P (module M00003, partly present)
1) Oxaloacetate => Phosphoenolpyruvate. Reaction R00431 or R00726 or R00341.
2) Phosphoenolpyruvate <=> 2-Phospho-D-glycerate. 2-Phospho-D-glycerate <=> Phosphoenolpyruvate + H2O (R00658, EC 4.2.1.11). Catalysed by enolase 1/2/3: TEQUI_0011.
3) 2-Phospho-D-glycerate <=> 3-Phospho-D-glycerate (R01518, EC 5.4.2.11). Catalysed by 2,3-bisphosphoglycerate-dependent phosphoglycerate mutase: TEQUI_0744.
4) 3-Phospho-D-glycerate <=> 3-Phospho-D-glyceroyl phosphate. ATP + 3-Phospho-D-glycerate <=> ADP + 3-Phospho-D-glyceroyl phosphate (R01512, EC 2.7.2.3). Catalysed by phosphoglycerate kinase: TEQUI_0350.
5) 3-Phospho-D-glyceroyl phosphate <=> D-Glyceraldehyde 3-phosphate. D-Glyceraldehyde 3-phosphate + Orthophosphate + NAD+ <=> 3-Phospho-D-glyceroyl phosphate + NADH + H+ (R01061, EC 1.2.1.12). Catalysed by glyceraldehyde 3-phosphate dehydrogenase (phosphorylating): TEQUI_0351.
6) D-Glyceraldehyde 3-phosphate <=> Glycerone phosphate (R01015, EC 5.3.1.1). Catalysed by triosephosphate isomerase (TIM): TEQUI_1037.
7) Glycerone phosphate + D-Glyceraldehyde 3-phosphate <=> D-Fructose 1,6-bisphosphate. D-Fructose 1,6-bisphosphate <=> Glycerone phosphate + D-Glyceraldehyde 3-phosphate (R01068, EC 4.1.2.13). Catalysed by fructose-bisphosphate aldolase, class II: TEQUI_0348.
8) D-Fructose 1,6-bisphosphate => D-Fructose 6-phosphate. D-Fructose 1,6-bisphosphate + H2O <=> D-Fructose 6-phosphate + Orthophosphate (R00762, EC 3.1.3.11). Catalysed by fructose-1,6-bisphosphatase I: TEQUI_1137.

## Further reactions
alpha-D-Glucose 6-phosphate <=> D-Fructose 6-phosphate (R13199, EC 5.3.1.9). Catalysed by glucose-6-phosphate isomerase: TEQUI_0262.
alpha-D-Glucose 6-phosphate <=> beta-D-Glucose 6-phosphate (R02739, EC 5.3.1.9). Catalysed by glucose-6-phosphate isomerase: TEQUI_0262.
alpha-D-Glucose 6-phosphate <=> beta-D-Fructose 6-phosphate (R02740, EC 5.3.1.9). Catalysed by glucose-6-phosphate isomerase: TEQUI_0262.
Pyruvate <=> Phosphoenolpyruvate. ATP + Pyruvate + H2O <=> AMP + Phosphoenolpyruvate + Orthophosphate (R00199, EC 2.7.9.2). Catalysed by pyruvate, water dikinase: TEQUI_1418.
Acetate => Acetyl-CoA. ATP + Acetate + CoA <=> AMP + Diphosphate + Acetyl-CoA (R00235, EC 6.2.1.1). Catalysed by acetyl-CoA synthetase: TEQUI_1181.
Acetaldehyde <=> Acetate. Acetaldehyde + NAD+ + H2O <=> Acetate + NADH + H+ (R00710, EC 1.2.1.3). Catalysed by alcohol / (R,R)-butanediol / aldehyde dehydrogenase: TEQUI_0896.
Ethanol <=> Acetaldehyde. Ethanol + NAD+ <=> Acetaldehyde + NADH + H+ (R00754, EC 1.1.1.1). Catalysed by alcohol / (R,R)-butanediol / aldehyde dehydrogenase: TEQUI_0896.
D-Glucose 1-phosphate <=> alpha-D-Glucose 6-phosphate (R00959, EC 5.4.2.2). Catalysed by phosphomannomutase / phosphoglucomutase: TEQUI_0943.

## Modules complete in this genome
Pyruvate oxidation, pyruvate => acetyl-CoA (M00307)
